ATP-driven transport in an organism or community that the file does not name
Subsystem of SRR9220478.asm1 (Gibbons-Lab/2021_microbiome_course_data), a genome-scale metabolic model of an organism or community that the file does not name. It holds 11 reactions and 14 genes.
The model file names no subsystems; reactions are grouped by the subsystem or pathway that their identifiers have in BiGG, VMH, KEGG or MetaCyc, so a group may be only a fragment of its pathway.

- L-Arginine [extracellular space] + ATP [cytosol] + H2O [cytosol] => ADP [cytosol] + L-Arginine [cytosol] + H+ [cytosol] + Phosphate [cytosol]. L-arginine transport via ABC system (EC 3.6.3.21), encoded by k141_10_17 or k141_36_28 or k141_36_29 or k141_42_32 or k141_7_2 or (k141_42_31 and k141_42_32 and k141_42_33) or (k141_42_32 and k141_46_188 and k141_7_2). Rhea 29879, 29880; MetaNetX MNXR95952.
- L-Asparagine [extracellular space] + ATP [cytosol] + H2O [cytosol] => ADP [cytosol] + L-Asparagine [cytosol] + H+ [cytosol] + Phosphate [cytosol]. L-asparagine transport via ABC system, encoded by k141_10_17 or k141_36_28 or k141_36_29 or k141_42_32 or k141_7_2. MetaNetX MNXR96065.
- ATP [cytosol] + Glycine [extracellular space] + H2O [cytosol] => ADP [cytosol] + Glycine [cytosol] + H+ [cytosol] + Phosphate [cytosol]. Glycine transport via ABC system, encoded by k141_10_17 or k141_36_28 or k141_36_29 or k141_42_32 or k141_7_2. MetaNetX MNXR100367.
- ATP [cytosol] + H2O [cytosol] + L-Lysine [extracellular space] => ADP [cytosol] + H+ [cytosol] + L-Lysine [cytosol] + Phosphate [cytosol]. L-lysine transport via ABC system (EC 3.6.3.21), encoded by k141_10_17 or k141_36_28 or k141_36_29 or k141_36_30 or k141_42_32 or k141_7_2. Rhea 29887, 29888; MetaNetX MNXR101265.
- ATP [cytosol] + H2O [cytosol] + Sodium [extracellular space] => ADP [cytosol] + H+ [cytosol] + Sodium [cytosol] + Phosphate [cytosol]. NAabc, encoded by k141_39_130 or k141_44_16.
- ATP [cytosol] + H2O [cytosol] + Nitrate [extracellular space] => ADP [cytosol] + H+ [cytosol] + Nitrate [cytosol] + Phosphate [cytosol]. NO3abc, encoded by k141_37_73.
- ATP [cytosol] + H2O [cytosol] + L-Phenylalanine [extracellular space] => ADP [cytosol] + H+ [cytosol] + L-Phenylalanine [cytosol] + Phosphate [cytosol]. PHEabc, encoded by k141_10_17 or k141_36_28 or k141_36_29 or k141_42_32 or k141_7_2.
- ATP [cytosol] + H2O [cytosol] + L-Serine [extracellular space] => ADP [cytosol] + H+ [cytosol] + Phosphate [cytosol] + L-Serine [cytosol]. L-serine transport via ABC system, encoded by k141_10_17 or k141_36_28 or k141_36_29 or k141_42_32 or k141_7_2. MetaNetX MNXR104351.
- ATP [cytosol] + H2O [cytosol] + L-Threonine [extracellular space] => ADP [cytosol] + H+ [cytosol] + Phosphate [cytosol] + L-Threonine [cytosol]. L-threonine transport via ABC system, encoded by k141_10_17 or k141_36_28 or k141_36_29 or k141_42_32 or k141_7_2 or (k141_19_19 and k141_8_101). MetaNetX MNXR104849.
- ATP [cytosol] + H2O [cytosol] + L-Tryptophan [extracellular space] => ADP [cytosol] + H+ [cytosol] + Phosphate [cytosol] + L-Tryptophan [cytosol]. TRPabc, encoded by k141_10_17 or k141_36_28 or k141_36_29 or k141_42_32 or k141_7_2.
- ATP [cytosol] + H2O [cytosol] + L-Tyrosine [extracellular space] => ADP [cytosol] + H+ [cytosol] + Phosphate [cytosol] + L-Tyrosine [cytosol]. TYRabc, encoded by k141_10_17 or k141_36_28 or k141_36_29 or k141_42_32 or k141_7_2.

Genes: k141_10_17, k141_36_28, k141_36_29, k141_42_32, k141_7_2, k141_42_31, k141_42_33, k141_46_188, k141_36_30, k141_39_130, k141_44_16, k141_37_73, k141_19_19, k141_8_101